# Metabolic pathways - Klebsiella pneumoniae 30660/NJST258_1 (part 11 of 11)
KEGG pathway kpa01100
Organism: Klebsiella pneumoniae 30660/NJST258_1 (Prokaryotes > Bacteria > Enterobacteria > Klebsiella)
Projected from a reference pathway through KEGG orthologs, so not all of it need apply to this organism.

Further reactions
  MurAc(oyl-L-Ala-D-gamma-Glu-L-Lys-D-Ala-D-Ala)-diphospho-undecaprenol <=> Undecaprenyl-diphospho-N-acetylmuramoyl-(N-acetylglucosamine)-L-alanyl-gamma-D-glutamyl-L-lysyl-D-alanyl-D-alanine. MurAc(oyl-L-Ala-D-gamma-Glu-L-Lys-D-Ala-D-Ala)-diphospho-undecaprenol + UDP-N-acetyl-alpha-D-glucosamine <=> Undecaprenyl-diphospho-N-acetylmuramoyl-(N-acetylglucosamine)-L-alanyl-gamma-D-glutamyl-L-lysyl-D-alanyl-D-alanine + UDP (R05662, EC 2.4.1.227). Catalysed by UDP-N-acetylglucosamine--N-acetylmuramyl-(pentapeptide) pyrophosphoryl-undecaprenol N-acetylglucosamine transferase: KPNJ1_04641.
  XTP <=> Xanthosine 5'-phosphate. XTP + H2O <=> Xanthosine 5'-phosphate + Diphosphate (R02720, EC 3.6.1.66). Catalysed by XTP/dITP diphosphohydrolase: KPNJ1_00840.
  L-Sorbose <=> Sorbose 1-phosphate. Protein N(pi)-phospho-L-histidine + L-Sorbose <=> Protein histidine + Sorbose 1-phosphate (R04076, EC 2.7.1.206). Catalysed by sorbose PTS system EIIA component: KPNJ1_05187; sorbose PTS system EIIB component: KPNJ1_05188; sorbose PTS system EIIC component: KPNJ1_05189; sorbose PTS system EIID component: KPNJ1_05190.
  Pantetheine <=> Pantetheine 4'-phosphate. ATP + Pantetheine <=> ADP + Pantetheine 4'-phosphate (R02971, EC 2.7.1.33). Catalysed by type I pantothenate kinase: KPNJ1_05242.
  3-Mercaptolactate <=> Mercaptopyruvate. 3-Mercaptolactate + NAD+ <=> Mercaptopyruvate + NADH + H+ (R03104, EC 1.1.1.27). Catalysed by L-lactate dehydrogenase: KPNJ1_02862.
  UDP-N-acetylmuramoyl-L-alanine <=> UDP-N-acetylmuramate. ATP + UDP-N-acetylmuramate + L-Alanine <=> ADP + Orthophosphate + UDP-N-acetylmuramoyl-L-alanine (R03193, EC 6.3.2.8). Catalysed by UDP-N-acetylmuramate--alanine ligase: KPNJ1_04640.
  O-Acetyl-L-homoserine <=> L-Cystathionine. O-Acetyl-L-homoserine + L-Cysteine <=> L-Cystathionine + Acetate (R03217, EC 2.5.1.48). Catalysed by cystathionine gamma-synthase: KPNJ1_05363.
  3-Hydroxyphenylacetate <=> 3,4-Dihydroxyphenylacetate. 3-Hydroxyphenylacetate + Oxygen + NADH + H+ <=> 3,4-Dihydroxyphenylacetate + NAD+ + H2O (R03299, EC 1.14.14.9). Catalysed by 4-hydroxyphenylacetate 3-monooxygenase: KPNJ1_04832; flavin reductase (NADH): KPNJ1_04833.
  2-Carboxy-2,5-dihydro-5-oxofuran-2-acetate <=> 3-Carboxy-cis,cis-muconate (R03307, EC 5.5.1.2). Catalysed by 3-carboxy-cis,cis-muconate cycloisomerase: KPNJ1_02942.
  3-Carboxy-cis,cis-muconate <=> 3,4-Dihydroxybenzoate. 3,4-Dihydroxybenzoate + Oxygen <=> 3-Carboxy-cis,cis-muconate (R01631, EC 1.13.11.3). Catalysed by protocatechuate 3,4-dioxygenase, alpha subunit: KPNJ1_02522; protocatechuate 3,4-dioxygenase, beta subunit: KPNJ1_02523.
  (R)-3-(4-Hydroxyphenyl)lactate <=> 3-(4-Hydroxyphenyl)pyruvate. (R)-3-(4-Hydroxyphenyl)lactate + NAD+ <=> 3-(4-Hydroxyphenyl)pyruvate + NADH + H+ (R03337, EC 1.1.1.237). Catalysed by hydroxycarboxylate dehydrogenase B: KPNJ1_02376.
  (R)-3-(4-Hydroxyphenyl)lactate <=> 3-(4-Hydroxyphenyl)pyruvate. (R)-3-(4-Hydroxyphenyl)lactate + NADP+ <=> 3-(4-Hydroxyphenyl)pyruvate + NADPH + H+ (R03339, EC 1.1.1.237). Catalysed by hydroxycarboxylate dehydrogenase B: KPNJ1_02376.
  3-(2,3-Dihydroxyphenyl)propanoate <=> 2-Hydroxy-6-oxonona-2,4-diene-1,9-dioate. 3-(2,3-Dihydroxyphenyl)propanoate + Oxygen <=> 2-Hydroxy-6-oxonona-2,4-diene-1,9-dioate (R04376, EC 1.13.11.16). Catalysed by 2,3-dihydroxyphenylpropionate 1,2-dioxygenase: KPNJ1_02341.
  2-Carboxy-2,5-dihydro-5-oxofuran-2-acetate <=> 2-Oxo-2,3-dihydrofuran-5-acetate. 2-Carboxy-2,5-dihydro-5-oxofuran-2-acetate <=> 2-Oxo-2,3-dihydrofuran-5-acetate + CO2 (R03470, EC 4.1.1.44). Catalysed by 4-carboxymuconolactone decarboxylase: KPNJ1_00921, KPNJ1_02846, KPNJ1_02940, KPNJ1_05359.
  2',3'-Cyclic AMP <=> 3'-AMP. 2',3'-Cyclic AMP + H2O <=> 3'-AMP (R03537, EC 3.1.4.16). Catalysed by 2',3'-cyclic-nucleotide 2'-phosphodiesterase / 3'-nucleotidase: KPNJ1_05023.
  3'-AMP <=> Adenosine. 3'-AMP + H2O <=> Adenosine + Orthophosphate (R01562, EC 3.1.3.6). Catalysed by 2',3'-cyclic-nucleotide 2'-phosphodiesterase / 3'-nucleotidase: KPNJ1_05023; 5'/3'-nucleotidase: KPNJ1_01136.
  2',3'-Cyclic UMP <=> 3'-UMP. 2',3'-Cyclic UMP + H2O <=> 3'-UMP (R03538, EC 3.1.4.16). Catalysed by 2',3'-cyclic-nucleotide 2'-phosphodiesterase / 3'-nucleotidase: KPNJ1_05023.
  3'-UMP <=> Uridine. 3'-UMP + H2O <=> Uridine + Orthophosphate (R01877, EC 3.1.3.6). Catalysed by 2',3'-cyclic-nucleotide 2'-phosphodiesterase / 3'-nucleotidase: KPNJ1_05023; 5'/3'-nucleotidase: KPNJ1_01136.
  Carbamate <=> Carbamoyl phosphate. ATP + Carbamate <=> ADP + Carbamoyl phosphate (R01395, EC 6.3.5.5). Catalysed by carbamoyl-phosphate synthase large subunit: KPNJ1_04701; carbamoyl-phosphate synthase small subunit: KPNJ1_04702.
  D-Allulose 6-phosphate <=> D-Fructose 6-phosphate (R09031, EC 5.1.3.-). Catalysed by D-allulose-6-phosphate 3-epimerase: KPNJ1_02751, KPNJ1_02785.
  L-Selenocysteine <=> L-Alanine + Hydrogen selenide. L-Selenocysteine + Reduced acceptor <=> Hydrogen selenide + L-Alanine + Acceptor (R03599, EC 4.4.1.16). Catalysed by cysteine desulfurase / selenocysteine lyase: KPNJ1_02323.
  Hydrogen selenide <=> Selenophosphoric acid. ATP + Hydrogen selenide + H2O <=> AMP + Selenophosphoric acid + Orthophosphate (R03595, EC 2.7.9.3). Catalysed by selenide, water dikinase: KPNJ1_03302.
  Selenophosphoric acid <=> L-Selenocysteinyl-tRNA(Sec). L-Seryl-tRNA(Sec) + Selenophosphoric acid <=> L-Selenocysteinyl-tRNA(Sec) + Orthophosphate (R08219, EC 2.9.1.1). Catalysed by L-seryl-tRNA(Ser) seleniumtransferase: KPNJ1_00182, KPNJ1_04985.
  Linoleate <=> Phosphatidylcholine. Phosphatidylcholine + H2O <=> 1-Acyl-sn-glycero-3-phosphocholine + Linoleate (R07064, EC 3.1.1.4). Catalysed by phospholipase A1/A2: KPNJ1_05280.
  Glutaminyl-tRNA <=> L-Glutamine. ATP + L-Glutamine + tRNA(Gln) <=> AMP + Diphosphate + Glutaminyl-tRNA (R03652, EC 6.1.1.18). Catalysed by glutaminyl-tRNA synthetase: KPNJ1_03882.
  Aminoacetone <=> Methylglyoxal. Aminoacetone + H2O + Oxygen <=> Methylglyoxal + Ammonia + Hydrogen peroxide (R02529, EC 1.4.3.21). Catalysed by primary-amine oxidase: KPNJ1_03031.
  Phylloquinone <=> Phylloquinol. Phylloquinone + NADH + H+ <=> Phylloquinol + NAD+ (R03816, EC 1.6.5.2). Catalysed by NAD(P)H dehydrogenase (quinone): KPNJ1_04858; NAD(P)H dehydrogenase (quinone): KPNJ1_03499; NAD(P)H dehydrogenase (quinone): KPNJ1_05025.
  2',3'-Cyclic CMP <=> 3'-CMP. 2',3'-Cyclic CMP + H2O <=> 3'-CMP (R03929, EC 3.1.4.16). Catalysed by 2',3'-cyclic-nucleotide 2'-phosphodiesterase / 3'-nucleotidase: KPNJ1_05023.
  3'-CMP <=> Cytidine. 3'-CMP + H2O <=> Cytidine + Orthophosphate (R02370, EC 3.1.3.6). Catalysed by 2',3'-cyclic-nucleotide 2'-phosphodiesterase / 3'-nucleotidase: KPNJ1_05023; 5'/3'-nucleotidase: KPNJ1_01136.
  3-Hydroxyisovaleryl-CoA <=> 3-Methylcrotonyl-CoA. 3-Hydroxyisovaleryl-CoA <=> 3-Methylcrotonyl-CoA + H2O (R04137, EC 4.2.1.17). Catalysed by enoyl-CoA hydratase: KPNJ1_03023; 3-hydroxyacyl-CoA dehydrogenase / enoyl-CoA hydratase / 3-hydroxybutyryl-CoA epimerase: KPNJ1_01615; 3-hydroxyacyl-CoA dehydrogenase / enoyl-CoA hydratase / 3-hydroxybutyryl-CoA epimerase / enoyl-CoA isomerase: KPNJ1_05254.
  2-Aminoethylphosphonate <=> Phosphonoacetaldehyde. 2-Aminoethylphosphonate + Pyruvate <=> Phosphonoacetaldehyde + L-Alanine (R04152, EC 2.6.1.37). Catalysed by 2-aminoethylphosphonate-pyruvate transaminase: KPNJ1_00045.
  alpha-D-Galactosyl-(1->4)-beta-D-galactosyl-(1->4)-beta-D-glucosyl-(1<->1)-ceramide <=> Lactosylceramide. alpha-D-Galactosyl-(1->4)-beta-D-galactosyl-(1->4)-beta-D-glucosyl-(1<->1)-ceramide + H2O <=> D-Galactose + Lactosylceramide (R03618, EC 3.2.1.22). Catalysed by alpha-galactosidase: KPNJ1_05394.
  (2S,3S)-3-Hydroxy-2-methylbutanoyl-CoA <=> 2-Methylacetoacetyl-CoA. (2S,3S)-3-Hydroxy-2-methylbutanoyl-CoA + NAD+ <=> 2-Methylacetoacetyl-CoA + NADH + H+ (R04203, EC 1.1.1.35). Catalysed by 3-hydroxyacyl-CoA dehydrogenase / enoyl-CoA hydratase / 3-hydroxybutyryl-CoA epimerase: KPNJ1_01615; 3-hydroxyacyl-CoA dehydrogenase / enoyl-CoA hydratase / 3-hydroxybutyryl-CoA epimerase / enoyl-CoA isomerase: KPNJ1_05254.
  (2S,3S)-3-Hydroxy-2-methylbutanoyl-CoA <=> 2-Methylbut-2-enoyl-CoA. (2S,3S)-3-Hydroxy-2-methylbutanoyl-CoA <=> 2-Methylbut-2-enoyl-CoA + H2O (R04204, EC 4.2.1.17). Catalysed by enoyl-CoA hydratase: KPNJ1_03023; 3-hydroxyacyl-CoA dehydrogenase / enoyl-CoA hydratase / 3-hydroxybutyryl-CoA epimerase: KPNJ1_01615; 3-hydroxyacyl-CoA dehydrogenase / enoyl-CoA hydratase / 3-hydroxybutyryl-CoA epimerase / enoyl-CoA isomerase: KPNJ1_05254.
  (1E)-4-Oxobut-1-ene-1,2,4-tricarboxylate <=> (1E,3E)-4-Hydroxybuta-1,3-diene-1,2,4-tricarboxylate (R07839, EC 5.3.2.8). Catalysed by 4-oxalomesaconate tautomerase: KPNJ1_00063.
  4-Hydroxyphenylethanol <=> 4-Hydroxyphenylacetaldehyde. 4-Hydroxyphenylethanol + NAD+ <=> 4-Hydroxyphenylacetaldehyde + NADH + H+ (R04304, EC 1.1.1.90). Catalysed by aryl-alcohol dehydrogenase: KPNJ1_02526.
  4-Carboxy-4-hydroxy-2-oxoadipate <=> (1E)-4-Oxobut-1-ene-1,2,4-tricarboxylate. 4-Carboxy-4-hydroxy-2-oxoadipate <=> (1E)-4-Oxobut-1-ene-1,2,4-tricarboxylate + H2O (R04478, EC 4.2.1.83). Catalysed by 4-oxalomesaconate hydratase: KPNJ1_00061.
  3-(3-Hydroxyphenyl)propanoic acid <=> 3-(2,3-Dihydroxyphenyl)propanoate. 3-(3-Hydroxyphenyl)propanoic acid + Oxygen + NADH + H+ <=> 3-(2,3-Dihydroxyphenyl)propanoate + H2O + NAD+ (R06786, EC 1.14.13.127). Catalysed by 3-(3-hydroxy-phenyl)propionate hydroxylase: KPNJ1_02340.
  Phenylpropanoate <=> cis-3-(Carboxy-ethyl)-3,5-cyclo-hexadiene-1,2-diol. Phenylpropanoate + Oxygen + NADH + H+ <=> cis-3-(Carboxy-ethyl)-3,5-cyclo-hexadiene-1,2-diol + NAD+ (R06782, EC 1.14.12.19). Catalysed by 3-phenylpropionate/trans-cinnamate dioxygenase ferredoxin reductase component: KPNJ1_00868.
  Se-Methyl-L-selenocysteine <=> Methaneselenol. Se-Methyl-L-selenocysteine + H2O <=> Pyruvate + Ammonia + Methaneselenol (R09366, EC 4.4.1.1). Catalysed by cystathionine gamma-lyase: KPNJ1_00759.
  L-Selenocysteine <=> L-Selenocystathionine. O-Phosphorylhomoserine + L-Selenocysteine <=> L-Selenocystathionine + Orthophosphate (R04944, EC 2.5.1.48). Catalysed by cystathionine gamma-synthase: KPNJ1_05363.
  L-Selenocystathionine <=> Selenohomocysteine. L-Selenocystathionine + H2O <=> Selenohomocysteine + Ammonia + Pyruvate (R04941, EC 4.4.1.13). Catalysed by cysteine-S-conjugate beta-lyase: KPNJ1_00740; cysteine-S-conjugate beta-lyase: KPNJ1_02979.
  Selenohomocysteine <=> L-Selenomethionine. Selenohomocysteine + 5-Methyltetrahydropteroyltri-L-glutamate <=> L-Selenomethionine + Tetrahydropteroyltri-L-glutamate (R09365, EC 2.1.1.13, 2.1.1.14). Catalysed by 5-methyltetrahydrofolate--homocysteine methyltransferase: KPNJ1_05194; 5-methyltetrahydropteroyltriglutamate--homocysteine methyltransferase: KPNJ1_02305, KPNJ1_05270.
  L-Selenomethionine <=> Methaneselenol. L-Selenomethionine + H2O <=> Methaneselenol + Ammonia + 2-Oxobutanoate (R04770, EC 4.4.1.1). Catalysed by cystathionine gamma-lyase: KPNJ1_00759.
  L-Selenomethionine <=> Selenomethionyl-tRNA(Met). ATP + L-Selenomethionine + tRNA(Met) <=> AMP + Diphosphate + Selenomethionyl-tRNA(Met) (R04773, EC 6.1.1.10). Catalysed by methionyl-tRNA synthetase: KPNJ1_01799.
  L-Selenocysteine <=> L-Selenocystathionine. O-Succinyl-L-homoserine + L-Selenocysteine <=> L-Selenocystathionine + Succinate (R04946, EC 2.5.1.48). Catalysed by cystathionine gamma-synthase: KPNJ1_05363.
  2',3'-Cyclic GMP <=> Guanosine 3'-phosphate. 2',3'-Cyclic GMP + H2O <=> Guanosine 3'-phosphate (R05135, EC 3.1.4.16). Catalysed by 2',3'-cyclic-nucleotide 2'-phosphodiesterase / 3'-nucleotidase: KPNJ1_05023.
  Guanosine 3'-phosphate <=> Guanosine. Guanosine 3'-phosphate + H2O <=> Guanosine + Orthophosphate (R02148, EC 3.1.3.6). Catalysed by 2',3'-cyclic-nucleotide 2'-phosphodiesterase / 3'-nucleotidase: KPNJ1_05023; 5'/3'-nucleotidase: KPNJ1_01136.
  trans-3-Chloroallyl aldehyde <=> trans-3-Chloro-2-propene-1-ol. trans-3-Chloro-2-propene-1-ol + NAD+ <=> trans-3-Chloroallyl aldehyde + NADH + H+ (R05233, EC 1.1.1.1). Catalysed by alcohol dehydrogenase: KPNJ1_05391; S-(hydroxymethyl)glutathione dehydrogenase / alcohol dehydrogenase: KPNJ1_02518; acetaldehyde dehydrogenase / alcohol dehydrogenase: KPNJ1_02248; alcohol dehydrogenase, propanol-preferring: KPNJ1_02625.
  cis-3-Chloroallyl aldehyde <=> cis-3-Chloro-2-propene-1-ol. cis-3-Chloro-2-propene-1-ol + NAD+ <=> cis-3-Chloroallyl aldehyde + NADH + H+ (R05234, EC 1.1.1.1). Catalysed by alcohol dehydrogenase: KPNJ1_05391; S-(hydroxymethyl)glutathione dehydrogenase / alcohol dehydrogenase: KPNJ1_02518; acetaldehyde dehydrogenase / alcohol dehydrogenase: KPNJ1_02248; alcohol dehydrogenase, propanol-preferring: KPNJ1_02625.
  cis-2-Chloro-4-carboxymethylenebut-2-en-1,4-olide <=> 2-Chloromaleylacetate. cis-2-Chloro-4-carboxymethylenebut-2-en-1,4-olide + H2O <=> 2-Chloromaleylacetate (R05511, EC 3.1.1.45). Catalysed by carboxymethylenebutenolidase: KPNJ1_00747, KPNJ1_05269.
  D-Arabitol <=> D-Xylulose. D-Arabitol + NAD+ <=> D-Xylulose + NADH + H+ (R05604, EC 1.1.1.11). Catalysed by D-arabinitol 4-dehydrogenase: KPNJ1_01817.
  D-Galactarate <=> 5-Dehydro-4-deoxy-D-glucarate. D-Galactarate <=> 5-Dehydro-4-deoxy-D-glucarate + H2O (R05608, EC 4.2.1.42). Catalysed by galactarate dehydratase: KPNJ1_00613.
  Reduced riboflavin <=> Riboflavin. Reduced riboflavin + NADP+ <=> Riboflavin + NADPH + H+ (R05707, EC 1.5.1.41). Catalysed by NAD(P)H-flavin reductase: KPNJ1_05256.
  Cobalt-precorrin 3 <=> Cobalt-precorrin 4. Cobalt-precorrin 3 + S-Adenosyl-L-methionine <=> Cobalt-precorrin 4 + S-Adenosyl-L-homocysteine (R05809, EC 2.1.1.131). Catalysed by precorrin-3B C17-methyltransferase / cobalt-factor III methyltransferase: KPNJ1_01054.
  D-Sorbitol <=> Sorbitol 6-phosphate. Protein N(pi)-phospho-L-histidine + D-Sorbitol <=> Protein histidine + Sorbitol 6-phosphate (R05820, EC 2.7.1.198). Catalysed by glucitol/sorbitol PTS system EIIA component: KPNJ1_01206; glucitol/sorbitol PTS system EIIB component: KPNJ1_01207; glucitol/sorbitol PTS system EIIC component: KPNJ1_01208.
  Sorbitol 6-phosphate <=> Sorbose 1-phosphate. Sorbitol 6-phosphate + NADP+ <=> Sorbose 1-phosphate + NADPH + H+ (R03234, EC 1.1.1.-). Catalysed by L-sorbose 1-phosphate reductase: KPNJ1_05191.
  Sorbitol 6-phosphate <=> D-Fructose 6-phosphate. Sorbitol 6-phosphate + NAD+ <=> D-Fructose 6-phosphate + NADH + H+ (R07133, EC 1.1.1.140). Catalysed by sorbitol-6-phosphate 2-dehydrogenase: KPNJ1_01205, KPNJ1_05186.
  L-Allothreonine <=> Glycine. L-Allothreonine <=> Glycine + Acetaldehyde (R06171, EC 4.1.2.48). Catalysed by threonine aldolase: KPNJ1_03621.
  (R,R)-Tartaric acid <=> 2-Hydroxy-3-oxosuccinate. (R,R)-Tartaric acid + NAD+ <=> 2-Hydroxy-3-oxosuccinate + NADH + H+ (R06180, EC 1.1.1.93). Catalysed by tartrate dehydrogenase/decarboxylase / D-malate dehydrogenase: KPNJ1_03250, KPNJ1_03514.
  1-(1-Alkenyl)-sn-glycero-3-phosphoethanolamine <=> O-1-Alk-1-enyl-2-acyl-sn-glycero-3-phosphoethanolamine. O-1-Alk-1-enyl-2-acyl-sn-glycero-3-phosphoethanolamine + H2O <=> 1-(1-Alkenyl)-sn-glycero-3-phosphoethanolamine + Carboxylate (R07379, EC 3.1.1.4). Catalysed by phospholipase A1/A2: KPNJ1_05280.
  (R)-Lipoate <=> Lipoyl-AMP. ATP + (R)-Lipoate <=> Diphosphate + Lipoyl-AMP (R07770, EC 6.3.1.20). Catalysed by lipoate---protein ligase: KPNJ1_04764.
  2-Fluorobenzoate <=> 2-Fluorocyclohexadiene-cis,cis-1,2-diol-1-carboxylate. 2-Fluorobenzoate + NADH + H+ + Oxygen <=> 2-Fluorocyclohexadiene-cis,cis-1,2-diol-1-carboxylate + NAD+ (R08100, EC 1.14.12.10). Catalysed by benzoate/toluate 1,2-dioxygenase subunit alpha: KPNJ1_02605; benzoate/toluate 1,2-dioxygenase subunit beta: KPNJ1_02606; benzoate/toluate 1,2-dioxygenase reductase component: KPNJ1_02607.
  3-Fluorobenzoate <=> 5-Fluorocyclohexadiene-cis,cis-1,2-diol-1-carboxylate. 3-Fluorobenzoate + NADH + H+ + Oxygen <=> 5-Fluorocyclohexadiene-cis,cis-1,2-diol-1-carboxylate + NAD+ (R08109, EC 1.14.12.10). Catalysed by benzoate/toluate 1,2-dioxygenase subunit alpha: KPNJ1_02605; benzoate/toluate 1,2-dioxygenase subunit beta: KPNJ1_02606; benzoate/toluate 1,2-dioxygenase reductase component: KPNJ1_02607.
  5-Fluorocyclohexadiene-cis,cis-1,2-diol-1-carboxylate <=> 4-Fluorocatechol. 5-Fluorocyclohexadiene-cis,cis-1,2-diol-1-carboxylate + NAD+ <=> 4-Fluorocatechol + NADH + CO2 + H+ (R08112, EC 1.3.1.25). Catalysed by dihydroxycyclohexadiene carboxylate dehydrogenase: KPNJ1_02608.
  4-Fluorocatechol <=> 3-Fluoro-cis,cis-muconate. 4-Fluorocatechol + Oxygen <=> 3-Fluoro-cis,cis-muconate (R08115, EC 1.13.11.1). Catalysed by catechol 1,2-dioxygenase: KPNJ1_02604.
  3-Fluoro-cis,cis-muconate <=> 4-Fluoromuconolactone (R08116, EC 5.5.1.1). Catalysed by muconate cycloisomerase: KPNJ1_02602.
  4-Fluoromuconolactone <=> 2-Maleylacetate. 4-Fluoromuconolactone + H2O <=> 2-Maleylacetate + Hydrofluoric acid (R08121, EC 3.1.1.45). Catalysed by carboxymethylenebutenolidase: KPNJ1_00747, KPNJ1_05269.
  4-Fluorobenzoate <=> 4-Fluorocyclohexadiene-cis,cis-1,2-diol-1-carboxylate. 4-Fluorobenzoate + NADH + H+ + Oxygen <=> 4-Fluorocyclohexadiene-cis,cis-1,2-diol-1-carboxylate + NAD+ (R08110, EC 1.14.12.10). Catalysed by benzoate/toluate 1,2-dioxygenase subunit alpha: KPNJ1_02605; benzoate/toluate 1,2-dioxygenase subunit beta: KPNJ1_02606; benzoate/toluate 1,2-dioxygenase reductase component: KPNJ1_02607.
  4-Fluorocyclohexadiene-cis,cis-1,2-diol-1-carboxylate <=> 4-Fluorocatechol. 4-Fluorocyclohexadiene-cis,cis-1,2-diol-1-carboxylate + NAD+ <=> 4-Fluorocatechol + NADH + CO2 + H+ (R08113, EC 1.3.1.25). Catalysed by dihydroxycyclohexadiene carboxylate dehydrogenase: KPNJ1_02608.
  Ethanol <=> Acetaldehyde. Ethanol + Ubiquinone <=> Acetaldehyde + Ubiquinol (R09479, EC 1.1.5.5). Catalysed by alcohol dehydrogenase (quinone), cytochrome c subunit: KPNJ1_02385.
  FADH2 <=> FAD. FADH2 + NAD+ <=> FAD + NADH + H+ (R09748, EC 1.5.1.36). Catalysed by flavin reductase (NADH): KPNJ1_04833.
  Reduced riboflavin <=> Riboflavin. Reduced riboflavin + NAD+ <=> Riboflavin + NADH + H+ (R09750, EC 1.5.1.36, 1.5.1.41). Catalysed by flavin reductase (NADH): KPNJ1_04833; NAD(P)H-flavin reductase: KPNJ1_05256.
  1D-chiro-Inositol <=> 1-Keto-D-chiro-inositol. 1D-chiro-Inositol + NAD+ <=> 1-Keto-D-chiro-inositol + NADH + H+ (R09951, EC 1.1.1.369). Catalysed by myo-inositol 2-dehydrogenase / D-chiro-inositol 1-dehydrogenase: KPNJ1_04105, KPNJ1_04931.
  1-Keto-D-chiro-inositol <=> 2,4,6/3,5-Pentahydroxycyclohexanone (R09952, EC 5.3.99.11). Catalysed by 2-keto-myo-inositol isomerase: KPNJ1_04944.
  Linamarin <=> Acetone cyanohydrin. Linamarin + H2O <=> Acetone cyanohydrin + beta-D-Glucose (R10040, EC 3.2.1.21). Catalysed by beta-glucosidase: KPNJ1_01790.
  Biotin sulfoxide <=> Biotin. Biotin sulfoxide + NADPH + H+ <=> Biotin + NADP+ + H2O (R10127, EC 1.-.-.-). Catalysed by biotin/methionine sulfoxide reductase: KPNJ1_00215, KPNJ1_03938.
  Propane-1,2-diol <=> Hydroxyacetone. Propane-1,2-diol + NAD+ <=> Hydroxyacetone + NADH + H+ (R10717, EC 1.1.1.6). Catalysed by glycerol dehydrogenase: KPNJ1_00667, KPNJ1_05355.
  L-Allothreonine <=> L-2-Amino-3-oxobutanoic acid. L-Allothreonine + NADP+ <=> L-2-Amino-3-oxobutanoic acid + NADPH + H+ (R10851, EC 1.1.1.381). Catalysed by 3-hydroxy acid dehydrogenase / malonic semialdehyde reductase: KPNJ1_02884.
  (S)-2-Aminobutanoate <=> 2-Oxobutanoate. (S)-2-Aminobutanoate + 2-Oxoglutarate <=> 2-Oxobutanoate + L-Glutamate (R10991, EC 2.6.1.42). Catalysed by branched-chain amino acid aminotransferase: KPNJ1_05325.
  (S)-2-Aminobutanoate <=> gamma-L-Glutamyl-L-2-aminobutyrate. ATP + L-Glutamate + (S)-2-Aminobutanoate <=> ADP + Orthophosphate + gamma-L-Glutamyl-L-2-aminobutyrate (R10993, EC 6.3.2.2). Catalysed by glutamate---cysteine ligase: KPNJ1_01223.
  gamma-L-Glutamyl-L-2-aminobutyrate <=> Ophthalmate. ATP + gamma-L-Glutamyl-L-2-aminobutyrate + Glycine <=> ADP + Orthophosphate + Ophthalmate (R10994, EC 6.3.2.3). Catalysed by glutathione synthase: KPNJ1_00849.
  (R)-Lipoate <=> Enzyme N6-(lipoyl)lysine. ATP + (R)-Lipoate + [Lipoyl-carrier protein]-L-lysine <=> Protein N6-(lipoyl)lysine + AMP + Diphosphate (R11143, EC 6.3.1.20). Catalysed by lipoate---protein ligase: KPNJ1_04764.
  Oxamate <=> Oxalate. Oxamate + H2O <=> Oxalate + Ammonia (R11617, EC 3.5.1.126). Catalysed by oxamate amidohydrolase: KPNJ1_02724.
  H. pylori KDO2-lipid IVA <=> Stearoyl-KDO2-lipid IVA. Octadecanoyl-[acyl-carrier protein] + H. pylori KDO2-lipid IVA <=> Stearoyl-KDO2-lipid IVA + Acyl-carrier protein (R12193, EC 2.3.1.-). Catalysed by Kdo2-lipid IVA lauroyltransferase/acyltransferase: KPNJ1_03458, KPNJ1_04117.
  Acyl-[acyl-carrier protein] <=> Acyl phosphate. Acyl-[acyl-carrier protein] + Orthophosphate <=> Acyl phosphate + Acyl-carrier protein (R12240, EC 2.3.1.274). Catalysed by phosphate acyltransferase: KPNJ1_03438.
  (R)-Lipoate <=> Lipoylprotein. ATP + (R)-Lipoate + Glycine cleavage system H <=> Lipoylprotein + AMP + Diphosphate (R12433, EC 6.3.1.20). Catalysed by lipoate---protein ligase: KPNJ1_04764.
  Dihydrolipoate <=> Dihydrolipoyl-AMP. ATP + Dihydrolipoate <=> Dihydrolipoyl-AMP + Diphosphate (R12434). Catalysed by lipoate---protein ligase: KPNJ1_04764.
  Daidzin <=> Daidzein. Daidzin + H2O <=> Daidzein + beta-D-Glucose (R13051, EC 3.2.1.21). Catalysed by beta-glucosidase: KPNJ1_01790.
  Acyl-[acyl-carrier protein] + Malonyl-[acyl-carrier protein] <=> 3-Oxoacyl-[acyl-carrier protein] + CO2 + Acyl-carrier protein (R02768, EC 2.3.1.179, 2.3.1.41). Catalysed by 3-oxoacyl-[acyl-carrier-protein] synthase I: KPNJ1_01625; 3-oxoacyl-[acyl-carrier-protein] synthase II: KPNJ1_02715, KPNJ1_03433.

Other genes on the map
  KPNJ1_03839: Protein ybgT [K00424; EC 7.1.1.7]
  KPNJ1_05462: ATP synthase A chain [K02108]
  KPNJ1_05464: ATP synthase B chain [K02109]
  KPNJ1_05463: ATP synthase C chain [K02110]
  KPNJ1_05466: ATP synthase alpha chain [K02111; EC 7.1.2.2, 7.2.2.1]
  KPNJ1_05468: ATP synthase beta chain [K02112; EC 7.1.2.2, 7.2.2.1]
  KPNJ1_05465: ATP synthase delta chain [K02113]
  KPNJ1_05469: ATP synthase epsilon chain [K02114]
  KPNJ1_05467: ATP synthase gamma chain [K02115]
  KPNJ1_04301: Ubiquinol oxidase subunit C [K02299]
  KPNJ1_04302: Ubiquinol oxidase subunit D [K02300]
  KPNJ1_01074: L-fucose mutarotase [K02431; EC 5.1.3.29]
  KPNJ1_03885: Glucosamine-6-phosphate isomerase [K02564; EC 3.5.99.6]
  KPNJ1_00153: Lipopolysaccharide heptosyltransferase-1 [K02841; EC 2.4.99.23]
  KPNJ1_00154: ADP-heptose--LPS heptosyltransferase II [K02843; EC 2.4.99.24]
  KPNJ1_00147: Alpha-L-glycero-D-manno-heptose alpha-1,3-glucosyltransferase [K02844; EC 2.4.1.-]
  KPNJ1_00148: ADP-heptose--LPS heptosyltransferase III [K02849; EC 2.4.99.25]
  KPNJ1_02087: Peptidoglycan glycosyltransferase [K03587; EC 3.4.16.4]
  KPNJ1_04647: hypothetical protein [K03587; EC 3.4.16.4]
  KPNJ1_00534: Monofunctional biosynthetic peptidoglycan transglycosylase [K03814; EC 2.4.99.28]
  KPNJ1_03420: NADH dehydrogenase [K03885; EC 1.6.5.9]
  KPNJ1_04556: Peptidoglycan glycosyltransferase [K05365; EC 2.4.99.28, 3.4.16.4]
  KPNJ1_00368: hypothetical protein [K05366; EC 2.4.99.28, 3.4.16.4]
  KPNJ1_01432: Penicillin-binding protein 1C [K05367; EC 2.4.99.28]
  KPNJ1_02667: Cell elongation specific D,D-transpeptidase [K05515; EC 3.4.16.4]
  KPNJ1_03911: Cell elongation specific D,D-transpeptidase [K05515; EC 3.4.16.4]
  KPNJ1_01907: D-alanyl-D-alanine serine-type carboxypeptidase [K07258; EC 3.4.16.4]
  KPNJ1_03703: D-alanyl-D-alanine serine-type carboxypeptidase [K07258; EC 3.4.16.4]
  KPNJ1_03914: D-alanyl-D-alanine serine-type carboxypeptidase [K07258; EC 3.4.16.4]
  KPNJ1_00559: D-alanyl-meso-diaminopimelate endopeptidase [K07259; EC 3.4.16.4, 3.4.21.-]
  KPNJ1_00587: Sterol binding protein [K24843]

Modules complete in this genome
  Valine/isoleucine biosynthesis, pyruvate => valine / 2-oxobutanoate => isoleucine (M00019)
  Serine biosynthesis, glycerate-3P => serine (M00020)
  Cysteine biosynthesis, serine => cysteine (M00021)
  Shikimate pathway, phosphoenolpyruvate + erythrose-4P => chorismate (M00022)
  Tryptophan biosynthesis, chorismate => tryptophan (M00023)
  Phenylalanine biosynthesis, chorismate => phenylpyruvate => phenylalanine (M00024)
  Tyrosine biosynthesis, chorismate => HPP => tyrosine (M00025)
  Riboflavin biosynthesis, plants and bacteria, GTP => riboflavin/FMN/FAD (M00125)
  Tetrahydrofolate biosynthesis, GTP => THF (M00126)
  Fumarate reductase, prokaryotes (M00150)
  C10-C20 isoprenoid biosynthesis, bacteria (M00364)
  Histidine biosynthesis, PRPP => histidine (M00026)
  Ornithine biosynthesis, glutamate => ornithine (M00028)
  Methionine degradation (M00035)
  Thiamine biosynthesis, prokaryotes, AIR (+ DXP/tyrosine) => TMP/TPP (M00127)
  De novo purine biosynthesis, PRPP + glutamine => IMP (M00048)
  Adenine ribonucleotide biosynthesis, IMP => ADP,ATP (M00049)
  Guanine ribonucleotide biosynthesis, IMP => GDP,GTP (M00050)
  De novo pyrimidine biosynthesis, glutamine (+ PRPP) => UMP (M00051)
  Pyrimidine ribonucleotide biosynthesis, UMP => UDP/UTP,CDP/CTP (M00052)
  Deoxyribonucleotide biosynthesis, ADP/GDP/CDP/UDP => dATP/dGTP/dCTP/dUTP (M00053)
  Methionine salvage pathway (M00034)
  beta-Oxidation, acyl-CoA synthesis (M00086)
  Polyamine biosynthesis, arginine => agmatine => putrescine => spermidine (M00133)
  GABA biosynthesis, prokaryotes, putrescine => GABA (M00136)
  KDO2-lipid A biosynthesis, Raetz pathway, LpxL-LpxM type (M00060)
  Glucuronate degradation, glucuronate => pyruvate + glyceraldehyde-3P (M00061)
  CMP-KDO biosynthesis, ribulose-5P => CMP-KDO (M00063)
  ADP-LDmanHep biosynthesis, sedoheptulose-7P => ADP-LDmanHep (M00064)
  Cytochrome bd ubiquinol oxidase (M00153)
  Cysteine biosynthesis, homocysteine + serine => cysteine (M00338)
  Histidine degradation, histidine => N-formiminoglutamate => glutamate (M00045)
  NADH:quinone oxidoreductase, prokaryotes (M00144)
  Succinate dehydrogenase, prokaryotes (M00149)
  Citrate cycle, first carbon oxidation, oxaloacetate => 2-oxoglutarate (M00010)
  Citrate cycle, second carbon oxidation, 2-oxoglutarate => oxaloacetate (M00011)
  Glyoxylate cycle (M00012)
  Glycolysis, core module involving three-carbon compounds (M00002)
  Gluconeogenesis, oxaloacetate => fructose-6P (M00003)
  Pentose phosphate pathway (Pentose phosphate cycle) (M00004)
  PRPP biosynthesis, ribose-5P => PRPP (M00005)
  Pentose phosphate pathway, oxidative phase, glucose-6P => ribulose-5P (M00006)
  Glycolysis (Embden-Meyerhof pathway), glucose => pyruvate (M00001)
  NAD biosynthesis, aspartate => quinolinate => NAD (M00115)
  Menaquinone biosynthesis, chorismate (+ polyprenyl-PP) => menaquinol (M00116)
  Ubiquinone biosynthesis, prokaryotes, chorismate (+ polyprenyl-PP) => ubiquinol (M00117)
  Glutathione biosynthesis, glutamate => glutathione (M00118)
  Pantothenate biosynthesis, valine/L-aspartate => pantothenate (M00119)
  Pentose phosphate pathway, non-oxidative phase, fructose-6P => ribose-5P (M00007)
  Entner-Doudoroff pathway, glucose-6P => glyceraldehyde-3P + pyruvate (M00008)
  Citrate cycle (TCA cycle, Krebs cycle) (M00009)
  Proline biosynthesis, glutamate => proline (M00015)
  Lysine biosynthesis, succinyl-DAP pathway, aspartate => lysine (M00016)
  Methionine biosynthesis, aspartate => homoserine => methionine (M00017)
  Threonine biosynthesis, aspartate => homoserine => threonine (M00018)
  Coenzyme A biosynthesis, pantothenate => CoA (M00120)
  Heme biosynthesis, plants and bacteria, glutamate => heme (M00121)
  Cobalamin biosynthesis, cobyrinate a,c-diamide => cobalamin (M00122)
  Pyridoxal phosphate biosynthesis, erythrose-4P => pyridoxal-P (M00124)
  C5 isoprenoid biosynthesis, non-mevalonate pathway (M00096)
  Assimilatory sulfate reduction, sulfate => H2S (M00176)
  Homoprotocatechuate degradation, homoprotocatechuate => 2-oxohept-3-enedioate (M00533)
  Trans-cinnamate degradation, trans-cinnamate => acetyl-CoA (M00545)
  UDP-Glc biosynthesis, Glc => UDP-Glc (M00549)
  Ascorbate degradation, ascorbate => D-xylulose-5P (M00550)
  Galactonate degradation, De Ley-Doudoroff pathway, galactonate => glycerate-3P (M00552)
  Betaine biosynthesis, choline => betaine (M00555)
  Glycine cleavage system (M00621)
  Galactose degradation, Leloir pathway, galactose => alpha-D-glucose-1P (M00632)
  Und-P-alpha-L-Ara4N biosynthesis, UDP-Glc => UDP-L-Ara4FN => Und-P-alpha-L-Ara4N (M00761)
  Cytochrome o ubiquinol oxidase (M00417)
  Assimilatory nitrate reduction, nitrate => ammonia (M00531)
  UDP-Gal biosynthesis, Gal => UDP-Gal (M00554)
  Dissimilatory nitrate reduction, nitrate => ammonia (M00530)
  Benzoate degradation, benzoate => catechol / methylbenzoate => methylcatechol (M00551)
  Catechol ortho-cleavage, catechol => 3-oxoadipate (M00568)
  Isoleucine biosynthesis, threonine => 2-oxobutanoate => isoleucine (M00570)
  Pimeloyl-ACP biosynthesis, BioC-BioH pathway, malonyl-ACP => pimeloyl-ACP (M00572)
  Galacturonate degradation, bacteria, galacturonate => pyruvate + glyceraldehyde-3P (M00631)
  F-type ATPase, prokaryotes and chloroplasts (M00157)
  Phosphate acetyltransferase-acetate kinase pathway, acetyl-CoA => acetate (M00579)
  Leucine biosynthesis, 2-oxoisovalerate => 2-oxoisocaproate (M00432)
  Fatty acid biosynthesis, initiation (M00082)
  Fatty acid biosynthesis, elongation (M00083)
  CAM (Crassulacean acid metabolism), dark (M00168)
  Pyruvate oxidation, pyruvate => acetyl-CoA (M00307)
  beta-Oxidation (M00087)
  Phosphatidylethanolamine (PE) biosynthesis, PA => PS => PE (M00093)
  Arginine biosynthesis, ornithine => arginine (M00844)
  Siroheme biosynthesis, glutamyl-tRNA => siroheme (M00846)
  Glycogen degradation, glycogen => glucose-6P (M00855)
  dTDP-L-Rha biosynthesis, Glc-1P => dTDP-L-Rha (M00793)
  Glycogen biosynthesis, glucose-1P => glycogen/starch (M00854)
  Arginine succinyltransferase pathway, arginine => glutamate (M00879)
  Lipoic acid biosynthesis, plants and bacteria, octanoyl-ACP => dihydrolipoyl-E2/H (M00881)
  Molybdenum cofactor biosynthesis, GTP => molybdenum cofactor (M00880)
  Phenylacetate degradation, phenylaxetate => acetyl-CoA/succinyl-CoA (M00878)
  Pyrimidine deoxyribonucleotide biosynthesis, UDP => dTTP (M00938)
  Pyrimidine degradation, uracil => 3-hydroxypropanoate (M00939)
  Proline degradation, proline => glutamate (M00970)
  Lysine degradation, bacteria, L-lysine => succinate (M00956)
  UDP-GlcNAc biosynthesis, prokaryotes, Fru-6P => UDP-GlcNAc (M00909)
  Thiamine salvage pathway, HMP/HET => TMP (M00899)
  Ubiquinone biosynthesis, O2-independent, prokaryotes, chorismate (+ polyprenyl-PP) => ubiquinol (M00989)
  UDP-MurNAc biosynthesis, Fru-6P => UDP-MurNAc (M00995)
  PreQ1 biosynthesis, GTP => 7-Aminomethyl-7-deazaguanine (M00988)
  UDP-GlcA/GalA biosynthesis, UDP-Glc => UDP-GlcA => UDP-GalA (M00999)
  UDP-ManNAcA biosynthesis, UDP-GlcNAc => UDP-ManNAcA (M01014)
  UDP-Galf biosynthesis, UDP-Glc => UDP-Galf (M01004)
  dTDP-D-Fuc4NAc biosynthesis, Glc-1P => dTDP-D-Fuc4NAc (M01025)

Related pathways
  Glycolysis / Gluconeogenesis; Citrate cycle (TCA cycle); Pentose phosphate pathway; Pentose and glucuronate interconversions; Fructose and mannose metabolism; Galactose metabolism; Ascorbate and aldarate metabolism; Fatty acid biosynthesis; Fatty acid degradation; Ubiquinone and other terpenoid-quinone biosynthesis; Oxidative phosphorylation; Arginine biosynthesis; Purine metabolism; Pyrimidine metabolism; Alanine, aspartate and glutamate metabolism; Glycine, serine and threonine metabolism; Monobactam biosynthesis; Cysteine and methionine metabolism; Valine, leucine and isoleucine degradation; Valine, leucine and isoleucine biosynthesis; Lysine biosynthesis; Lysine degradation; Arginine and proline metabolism; Carbapenem biosynthesis; Histidine metabolism; Tyrosine metabolism; Phenylalanine metabolism; Chlorocyclohexane and chlorobenzene degradation; Benzoate degradation; Fluorobenzoate degradation; Tryptophan metabolism; Phenylalanine, tyrosine and tryptophan biosynthesis; Novobiocin biosynthesis; beta-Alanine metabolism; Taurine and hypotaurine metabolism; Phosphonate and phosphinate metabolism; Selenocompound metabolism; Cyanoamino acid metabolism; D-Amino acid metabolism; Glutathione metabolism; Starch and sucrose metabolism; Other glycan degradation; Amino sugar and nucleotide sugar metabolism; Streptomycin biosynthesis; Polyketide sugar unit biosynthesis; Acarbose and validamycin biosynthesis; Lipopolysaccharide biosynthesis; O-Antigen nucleotide sugar biosynthesis; O-Antigen repeat unit biosynthesis; Exopolysaccharide biosynthesis; Peptidoglycan biosynthesis; Teichoic acid biosynthesis; Glycerolipid metabolism; Inositol phosphate metabolism; Glycerophospholipid metabolism; Ether lipid metabolism; alpha-Linolenic acid metabolism; Sphingolipid metabolism; Pyruvate metabolism; Dioxin degradation; Xylene degradation; Toluene degradation; Chloroalkane and chloroalkene degradation; Naphthalene degradation; Aminobenzoate degradation; Glyoxylate and dicarboxylate metabolism; Nitrotoluene degradation; Propanoate metabolism; Styrene degradation; Butanoate metabolism; C5-Branched dibasic acid metabolism; One carbon pool by folate; Methane metabolism; Carbon fixation by Calvin cycle; Other carbon fixation pathways; Thiamine metabolism; Riboflavin metabolism; Vitamin B6 metabolism; Nicotinate and nicotinamide metabolism; Pantothenate and CoA biosynthesis; Biotin metabolism; Lipoic acid metabolism; Folate biosynthesis; Porphyrin metabolism; Terpenoid backbone biosynthesis; Pinene, camphor and geraniol degradation; Nitrogen metabolism; Sulfur metabolism; Caprolactam degradation; Degradation of flavonoids; Biosynthesis of various plant secondary metabolites; Biosynthesis of unsaturated fatty acids; Biosynthesis of siderophore group nonribosomal peptides
